# Phosphatidylcholine Biosynthesis PC(24:1(15Z)/22:6(4Z,7Z,10Z,13Z,16Z,19Z)) (SMP0150533, PW152202)

Organism: Bos taurus
Category: Metabolite Pathway / Metabolic
Propagated by homology from SMP0015053

## Reactions among these elements
1. Ethanolamine + Adenosine triphosphate => O-Phosphoethanolamine + Adenosine diphosphate + Hydrogen Ion; catalysed by Choline/ethanolamine kinase
2. Cytidine triphosphate + O-Phosphoethanolamine => Pyrophosphate + CDP-ethanolamine; catalysed by Ethanolamine-phosphate cytidylyltransferase (PCYT2)
3. CDP-ethanolamine + DG(24:1(15Z)/22:6(4Z,7Z,10Z,13Z,16Z,19Z)/0:0) => Cytidine monophosphate + PE(24:1(15Z)/22:6(4Z,7Z,10Z,13Z,16Z,19Z)); catalysed by Choline/ethanolaminephosphotransferase
4. S-Adenosylmethionine + PE(24:1(15Z)/22:6(4Z,7Z,10Z,13Z,16Z,19Z)) => S-Adenosylhomocysteine + PE-NMe(24:1(15Z)/22:6(4Z,7Z,10Z,13Z,16Z,19Z)); catalysed by Phosphatidylethanolamine N-methyltransferase
5. PE-NMe(24:1(15Z)/22:6(4Z,7Z,10Z,13Z,16Z,19Z)) + S-Adenosylmethionine => PE-NMe2(24:1(15Z)/22:6(4Z,7Z,10Z,13Z,16Z,19Z)) + S-Adenosylhomocysteine; catalysed by Phosphatidylethanolamine N-methyltransferase
6. S-Adenosylmethionine + PE-NMe2(24:1(15Z)/22:6(4Z,7Z,10Z,13Z,16Z,19Z)) => S-Adenosylhomocysteine + PC(24:1(15Z)/22:6(4Z,7Z,10Z,13Z,16Z,19Z)); catalysed by Phosphatidylethanolamine N-methyltransferase
7. Choline + Adenosine triphosphate => Phosphorylcholine + Adenosine diphosphate; catalysed by Choline/ethanolamine kinase
8. Phosphorylcholine + Cytidine triphosphate + Hydrogen Ion => CDP-Choline + Pyrophosphate; catalysed by Choline-phosphate cytidylyltransferase (PCYT2)
9. CDP-Choline + DG(24:1(15Z)/22:6(4Z,7Z,10Z,13Z,16Z,19Z)/0:0) => Cytidine monophosphate + Hydrogen Ion + PC(24:1(15Z)/22:6(4Z,7Z,10Z,13Z,16Z,19Z)); catalysed by Choline/ethanolaminephosphotransferase
10. Phosphorylcholine => CDP-Choline; catalysed by Choline-phosphate cytidylyltransferase A (PCYT2)
11. PS(24:1(15Z)/22:6(4Z,7Z,10Z,13Z,16Z,19Z)) => PE(24:1(15Z)/22:6(4Z,7Z,10Z,13Z,16Z,19Z)) + Carbon dioxide; catalysed by Phosphatidylserine decarboxylase

## Proteins
Ethanolamine-phosphate cytidylyltransferase (PCYT2, Q5EA75); Phosphatidylethanolamine N-methyltransferase (PEMT, Q7YRH6); Choline-phosphate cytidylyltransferase; Choline/ethanolamine kinase; Choline/EthanolaminePhosphoTransferase

## Genes in the diagram
CHKA, CHPT1

## Metabolites
Adenosine diphosphate; Adenosine triphosphate; Carbon dioxide; CDP-Choline; CDP-ethanolamine; Choline; Cytidine monophosphate; Cytidine triphosphate; DG(24:1(15Z)/22:6(4Z,7Z,10Z,13Z,16Z,19Z)/0:0); Ethanolamine; Hydrogen Ion; O-Phosphoethanolamine; PC(24:1(15Z)/22:6(4Z,7Z,10Z,13Z,16Z,19Z)); PE(24:1(15Z)/22:6(4Z,7Z,10Z,13Z,16Z,19Z)); PE-NMe(24:1(15Z)/22:6(4Z,7Z,10Z,13Z,16Z,19Z)); PE-NMe2(24:1(15Z)/22:6(4Z,7Z,10Z,13Z,16Z,19Z)); Phosphorylcholine; PS(24:1(15Z)/22:6(4Z,7Z,10Z,13Z,16Z,19Z)); Pyrophosphate; S-Adenosylhomocysteine; S-Adenosylmethionine

## Summary
Phosphatidylcholines (PC) are a class of phospholipids that incorporate a phosphocholine headgroup into a diacylglycerol backbone. They are the most abundant phospholipid in eukaryotic cell membranes and has both structural and signalling roles. In eukaryotes, there exist two phosphatidylcholine biosynthesis pathways: the Kennedy pathway and the methylation pathway. The Kennedy pathway begins with the direct phosphorylation of free choline into phosphocholine followed by conversion into CDP-choline and subsequently phosphatidylcholine. It is the major synthesis route in animals. The methylation pathway involves the 3 successive methylations of phosphatidylethanolamine to form phosphatidylcholine. The first reaction of the Kennedy pathway involves the cytosol-localized enzyme choline/ethanolamine kinase catalyzing the conversion of choline into phosphocholine. Second, choline-phosphate cytidylyltransferase, localized to the endoplasmic reticulum membrane, catalyzes the conversion of phosphocholine to CDP-choline. Last, choline/ethanolaminephosphotransferase catalyzes phosphatidylcholine biosynthesis from CDP-choline. It requires either magnesium or manganese ions as cofactors. A parallel Kennedy pathway forms phosphatidylethanolamine from ethanolamine - the only difference being a different enzyme, ethanolamine-phosphate cytidylyltransferase, catalyzing the second step. Phosphatidylethanolamine is also synthesized from phosphatidylserine in the mitochondrial membrane by phosphatidylserine decarboxylase. Phosphatidylethanolamine funnels into the methylation pathway in which phosphatidylethanolamine N-methyltransferase (PEMT) then catalyzes three sequential N-methylation steps to convert phosphatidylethanolamine to phosphatidylcholine. PEMT uses S-adenosyl-L-methionine as a methyl donor.

## References
PMID 16305752, PMID 19393038, PMID 6859873